One subsystem of Actinobacillus pleuropneumoniae L20 (Tharos-ux/miscoto_tp), a genome-scale metabolic model of Actinobacillus pleuropneumoniae serovar 5b str. L20: 7 reactions and 10 genes.

1. 2-Hydroxybutyrate:NAD+ oxidoreductase, EC 1.1.1.27
   2-Hydroxybutyrate + NAD+ ⇌ H+ + 2-Oxobutanoate + NADH  (cytosol)
   Genes: g.1403.peg.1291

2. 2-Oxobutanoate formate lyase, EC 2.3.1.54
   2-Oxobutanoate + CoA → Formate + Propanoyl-CoA  (cytosol)
   Genes: g.1403.peg.495 or g.1403.peg.1987

3. Phosphate acetyltransferase, EC 2.3.1.8
   phosphate + Propanoyl-CoA → CoA + Propanoyl phosphate  (cytosol)
   Genes: g.1403.peg.1383

4. Propionate kinase, EC 2.7.2.1
   ADP + Propanoyl phosphate ⇌ ATP + propionate  (cytosol)
   Genes: g.1403.peg.1961

5. 3-hydroxypropionate dehydrogenase, EC 1.1.1.59
   NAD+ + 3-hydroxypropionate ⇌ H+ + NADH + 3-oxopropanoate  (cytosol)
   Genes: g.1403.peg.1078

6. 3-Oxopropanoate:NADP+ oxidoreductase (decarboxylating, CoA-acetylating)
   NADP+ + CoA + 3-oxopropanoate ⇌ H+ + NADPH + Malonyl-CoA  (cytosol)
   Genes: g.1403.peg.1005 or g.1403.peg.935

7. Acetoacetyl-CoA:acetate CoA-transferase, EC 6.2.1.16
   ATP + CoA + acetoacetate → Acetoacetyl-CoA + AMP + Diphosphate  (cytosol)
   Genes: g.1403.peg.1155 or g.1403.peg.857

Subsystem: Propanoate metabolism